Purine synthesis in Escherichia coli str K 12 substr W3110
Subsystem of AGORA2 Escherichia coli str K 12 substr W3110, a genome-scale metabolic model of Escherichia coli str K 12 substr W3110, version 2.01. It holds 13 reactions and 11 genes.

- N6-(1,2-Dicarboxyethyl)-AMP <-> AMP + Fumarate in the cytosol. adenylsuccinate lyase (EC 4.3.2.2), encoded by Y75_RS05915.
- (S)-2-[5-Amino-1-(5-phospho-D-ribosyl)imidazole-4-carboxamido]succinate <-> 5-Amino-1-(5-Phospho-D-ribosyl)imidazole-4-carboxamide + Fumarate in the cytosol. adenylosuccinate lyase (EC 4.3.2.2), encoded by Y75_RS05915.
- 10-Formyltetrahydrofolate + 5-Amino-1-(5-Phospho-D-ribosyl)imidazole-4-carboxamide <-> 5-Formamido-1-(5-phospho-D-ribosyl)imidazole-4-carboxamide + 5,6,7,8-Tetrahydrofolate in the cytosol. Phosphoribosylaminoimidazolecarboxamide Formyltransferase (EC 2.1.2.3), encoded by 316407.3.3148_12.peg.
- H2O + IMP <-> 5-Formamido-1-(5-phospho-D-ribosyl)imidazole-4-carboxamide in the cytosol. IMP Cyclohydrolase (EC 2.1.2.3, 3.5.4.10), encoded by 316407.3.3148_12.peg.
- L-glutamine + H2O + 5-Phospho-alpha-D-ribose 1-diphosphate -> L-glutamate + Diphosphate + 5-Phospho-beta-D-ribosylamine in the cytosol. Glutamine Phosphoribosyldiphosphate Amidotransferase (EC 2.4.2.14), encoded by 316407.3.2248.peg.
- ATP + Glycine + 5-Phospho-beta-D-ribosylamine -> ADP + N1-(5-Phospho-D-ribosyl)glycinamide + H+ + phosphate in the cytosol. phosphoribosylglycinamide synthetase (EC 6.3.4.13), encoded by 316407.3.3149.peg.
- 10-Formyltetrahydrofolate + N1-(5-Phospho-D-ribosyl)glycinamide -> N2-Formyl-N1-(5-phospho-D-ribosyl)glycinamide + H+ + 5,6,7,8-Tetrahydrofolate in the cytosol. phosphoribosylglycinamide formyltransferase, irreversible (EC 2.1.2.2), encoded by 316407.3.2422_3.peg.
- ATP + N2-Formyl-N1-(5-phospho-D-ribosyl)glycinamide + L-glutamine + H2O -> ADP + 2-(Formamido)-N1-(5-phospho-D-ribosyl)acetamidine + L-glutamate + H+ + phosphate in the cytosol. Phosphoribosylformylglycinamidine Synthase (EC 6.3.5.3), encoded by 316407.3.2479_5_6.peg or 316407.3.2479_5_6.peg.
- ATP + 2-(Formamido)-N1-(5-phospho-D-ribosyl)acetamidine -> ADP + 5-amino-1-(5-phospho-D-ribosyl)imidazole + 2 H+ + phosphate in the cytosol. phosphoribosylaminoimidazole synthase (EC 6.3.3.1), encoded by 316407.3.2421_8.peg.
- 5-amino-1-(5-phospho-D-ribosyl)imidazole + ATP + Bicarbonate -> 5-amino-1-(5-phospho-D-ribosyl)imidazole-4-carboxylate + ADP + H+ + phosphate in the cytosol. Phosphoribosylaminoimidazole carboxylase (EC 4.1.1.21), encoded by 316407.3.505_15.peg.
- 5-amino-1-(5-phospho-D-ribosyl)imidazole-4-carboxylate + L-aspartate + ATP -> (S)-2-[5-Amino-1-(5-phospho-D-ribosyl)imidazole-4-carboxamido]succinate + ADP + H+ + phosphate in the cytosol. phosphoribosylaminoimidazolesuccinocarboxamide synthase (EC 6.3.2.6), encoded by 316407.3.2398_10.peg.
- ATP + Formate + N1-(5-Phospho-D-ribosyl)glycinamide -> ADP + N2-Formyl-N1-(5-phospho-D-ribosyl)glycinamide + H+ + phosphate in the cytosol. GAR transformylase-T (EC 2.1.2.-), encoded by Y75_RS09755.
- ATP + Inosine -> ADP + H+ + IMP in the cytosol. Insosine Kinase (EC 2.7.1.73), encoded by Y75_RS02455.

Genes: Y75_RS05915, 316407.3.3148_12.peg, 316407.3.505_15.peg, 316407.3.2422_3.peg, Y75_RS09755, 316407.3.2248.peg, Y75_RS02455, 316407.3.3149.peg, 316407.3.2421_8.peg, 316407.3.2398_10.peg, 316407.3.2479_5_6.peg